blankName (saracardoso/Metabolic_Models): Chondroitin sulfate degradation
Organism: Homo sapiens
44 reactions and 17 genes.

reaction | equation | compartment | EC | gene rule | PMID
MAR07501 | chondroitin sulfate A (GalNAc4S-GlcA) proteoglycan + H2O -> [protein]-L-serine + chondroitin sulfate A (GalNAc4S-GlcA), free chain | lysosome | - | - | -
MAR07502 | chondroitin sulfate A (GalNAc4S-GlcA), free chain + H2O -> chondroitin sulfate A (GalNAc4S-GlcA), degradation product 1 + H+ + sulfate | lysosome | 3.1.6.12 | ARSB | -
MAR07504 | chondroitin sulfate A (GalNAc4S-GlcA), degradation product 1 + H2O -> chondroitin sulfate A (GalNAc4S-GlcA), degradation product 2 + N-acetylgalactosamine | lysosome | 3.2.1.52 | HEXB or HEXD or HEXA | -
MAR07505 | chondroitin sulfate A (GalNAc4S-GlcA), degradation product 2 + H2O -> chondroitin sulfate A (GalNAc4S-GlcA), degradation product 3 + glucuronate | lysosome | 3.2.1.31 | KL or GUSB | -
MAR07506 | chondroitin sulfate A (GalNAc4S-GlcA), degradation product 3 + H2O -> chondroitin sulfate A (GalNAc4S-GlcA), degradation product 4 + H+ + sulfate | lysosome | 3.1.6.12 | ARSB | -
MAR07507 | chondroitin sulfate A (GalNAc4S-GlcA), degradation product 4 + H2O -> chondroitin sulfate A (GalNAc4S-GlcA), degradation product 5 + N-acetylgalactosamine | lysosome | 3.2.1.35, 3.2.1.52 | HEXB or HYAL2 or HYAL4 or SPAM1 or HYAL1 or HEXD or HYAL3 or HEXA | -
MAR07508 | chondroitin sulfate A (GalNAc4S-GlcA), degradation product 5 + 4 H2O -> D-xylose + 2 galactose + glucuronate + H+ + sulfate | lysosome | - | - | -
MAR07503 | chondroitin sulfate A (GalNAc4S-GlcA), free chain + 2 H2O -> chondroitin sulfate A (GalNAc4S-GlcA), degradation product 2 + H+ + N-acetylgalactosamine + sulfate | lysosome | 3.2.1.35, 3.2.1.52 | HEXB or HYAL2 or HYAL4 or SPAM1 or HYAL1 or HEXD or HYAL3 or HEXA | - Closed in the default model.
MAR07513 | chondroitin sulfate B - dermatan sulfate (IdoA2S-GalNAc4S) proteoglycan + H2O -> [protein]-L-serine + chondroitin sulfate B - dermatan sulfate (IdoA2S-GalNAc4S), free chain | lysosome | - | - | -
MAR07514 | chondroitin sulfate B - dermatan sulfate (IdoA2S-GalNAc4S), free chain + H2O -> chondroitin sulfate B - dermatan sulfate (IdoA2S-GalNAc4S), degradation product 1 + H+ + sulfate | lysosome | 3.1.6.12 | ARSB | -
MAR07516 | chondroitin sulfate B - dermatan sulfate (IdoA2S-GalNAc4S), degradation product 1 + H2O -> chondroitin sulfate B - dermatan sulfate (IdoA2S-GalNAc4S), degradation product 2 + N-acetylgalactosamine | lysosome | 3.2.1.52 | HEXB or HEXD or HEXA | -
MAR07517 | chondroitin sulfate B - dermatan sulfate (IdoA2S-GalNAc4S), degradation product 2 + H2O -> chondroitin sulfate B - dermatan sulfate (IdoA2S-GalNAc4S), degradation product 3 + H+ + sulfate | lysosome | 3.1.6.13 | IDS | -
MAR07518 | chondroitin sulfate B - dermatan sulfate (IdoA2S-GalNAc4S), degradation product 3 + H2O -> chondroitin sulfate A (GalNAc4S-GlcA), degradation product 3 + L-iduronic acid | lysosome | 3.2.1.76 | IDUA | -
MAR07515 | chondroitin sulfate B - dermatan sulfate (IdoA2S-GalNAc4S), free chain + 2 H2O -> chondroitin sulfate B - dermatan sulfate (IdoA2S-GalNAc4S), degradation product 2 + H+ + N-acetylgalactosamine + sulfate | lysosome | 3.2.1.35, 3.2.1.52 | HEXB or HYAL2 or HYAL4 or SPAM1 or HYAL1 or HEXD or HYAL3 or HEXA | - Closed in the default model.
MAR07525 | chondroitin sulfate C (GalNAc6S-GlcA) proteoglycan + H2O -> [protein]-L-serine + chondroitin sulfate C (GalNAc6S-GlcA), free chain | lysosome | - | - | -
MAR07526 | chondroitin sulfate C (GalNAc6S-GlcA), free chain + H2O -> chondroitin sulfate C (GalNAc6S-GlcA), degradation product 1 + H+ + sulfate | lysosome | 3.1.6.4, 3.2.1.18, 3.2.1.23, 3.4.16.5 | CTSA and GALNS and GLB1 and NEU1 | -
MAR07528 | chondroitin sulfate C (GalNAc6S-GlcA), degradation product 1 + H2O -> chondroitin sulfate C (GalNAc6S-GlcA), degradation product 2 + N-acetylgalactosamine | lysosome | 3.2.1.52 | HEXB or HEXD or HEXA | -
MAR07529 | chondroitin sulfate C (GalNAc6S-GlcA), degradation product 2 + H2O -> chondroitin sulfate C (GalNAc6S-GlcA), degradation product 3 + glucuronate | lysosome | 3.2.1.31 | KL or GUSB | -
MAR07530 | chondroitin sulfate C (GalNAc6S-GlcA), degradation product 3 + H2O -> chondroitin sulfate C (GalNAc6S-GlcA), degradation product 4 + H+ + sulfate | lysosome | 3.1.6.4, 3.2.1.18, 3.2.1.23, 3.4.16.5 | CTSA and GALNS and GLB1 and NEU1 | -
MAR07532 | chondroitin sulfate C (GalNAc6S-GlcA), degradation product 4 + H2O -> chondroitin sulfate C (GalNAc6S-GlcA), degradation product 5 + N-acetylgalactosamine | lysosome | 3.2.1.52 | HEXB or HEXD or HEXA | -
MAR07533 | chondroitin sulfate C (GalNAc6S-GlcA), degradation product 5 + 4 H2O -> D-xylose + 2 galactose + glucuronate + H+ + sulfate | lysosome | - | - | -
MAR07531 | chondroitin sulfate C (GalNAc6S-GlcA), degradation product 3 + 2 H2O -> chondroitin sulfate C (GalNAc6S-GlcA), degradation product 5 + H+ + N-acetylgalactosamine + sulfate | lysosome | 3.2.1.52 | HEXB or HEXD or HEXA | -
MAR07527 | chondroitin sulfate C (GalNAc6S-GlcA), free chain + 2 H2O -> chondroitin sulfate C (GalNAc6S-GlcA), degradation product 2 + H+ + N-acetylgalactosamine + sulfate | lysosome | 3.2.1.52 | HEXB or HEXD or HEXA | -
MAR07541 | chondroitin sulfate D (GlcNAc6S-GlcA2S) proteoglycan + H2O -> [protein]-L-serine + chondroitin sulfate D (GlcNAc6S-GlcA2S), free chain | lysosome | - | - | -
MAR07542 | chondroitin sulfate D (GlcNAc6S-GlcA2S), free chain + H2O -> chondroitin sulfate D (GlcNAc6S-GlcA2S), degradation product 1 + H+ + sulfate | lysosome | 3.1.6.4, 3.2.1.18, 3.2.1.23, 3.4.16.5 | CTSA and GALNS and GLB1 and NEU1 | -
MAR07544 | chondroitin sulfate D (GlcNAc6S-GlcA2S), degradation product 1 + H2O -> chondroitin sulfate D (GlcNAc6S-GlcA2S), degradation product 2 + N-acetylgalactosamine | lysosome | 3.2.1.52 | HEXB or HEXD or HEXA | -
MAR07545 | chondroitin sulfate D (GlcNAc6S-GlcA2S), degradation product 2 + H2O -> chondroitin sulfate D (GlcNAc6S-GlcA2S), degradation product 3 + H+ + sulfate | lysosome | - | - | -
MAR07546 | chondroitin sulfate D (GlcNAc6S-GlcA2S), degradation product 3 + H2O -> chondroitin sulfate D (GlcNAc6S-GlcA2S), degradation product 4 + glucuronate | lysosome | 3.2.1.31 | KL or GUSB | -
MAR07547 | chondroitin sulfate D (GlcNAc6S-GlcA2S), degradation product 4 + H2O -> chondroitin sulfate D (GlcNAc6S-GlcA2S), degradation product 5 + H+ + sulfate | lysosome | 3.1.6.4, 3.2.1.18, 3.2.1.23, 3.4.16.5 | CTSA and GALNS and GLB1 and NEU1 | -
MAR07549 | chondroitin sulfate D (GlcNAc6S-GlcA2S), degradation product 5 + H2O -> chondroitin sulfate D (GlcNAc6S-GlcA2S), degradation product 6 + N-acetylgalactosamine | lysosome | 3.2.1.52 | HEXB or HEXD or HEXA | -
MAR07550 | chondroitin sulfate D (GlcNAc6S-GlcA2S), degradation product 6 + H2O -> chondroitin sulfate C (GalNAc6S-GlcA), degradation product 5 + H+ + sulfate | lysosome | - | - | -
MAR07548 | chondroitin sulfate D (GlcNAc6S-GlcA2S), degradation product 4 + 2 H2O -> chondroitin sulfate D (GlcNAc6S-GlcA2S), degradation product 6 + H+ + N-acetylgalactosamine + sulfate | lysosome | 3.2.1.52 | HEXB or HEXD or HEXA | -
MAR07543 | chondroitin sulfate D (GlcNAc6S-GlcA2S), free chain + 2 H2O -> chondroitin sulfate D (GlcNAc6S-GlcA2S), degradation product 2 + H+ + N-acetylgalactosamine + sulfate | lysosome | 3.2.1.52 | HEXB or HEXD or HEXA | -
MAR07557 | chondroitin sulfate E (GalNAc4,6diS-GlcA) proteoglycan + H2O -> [protein]-L-serine + chondroitin sulfate E (GalNAc4,6diS-GlcA), free chain | lysosome | - | - | -
MAR07558 | chondroitin sulfate E (GalNAc4,6diS-GlcA), free chain + H2O -> chondroitin sulfate E (GalNAc4,6diS-GlcA), degradation product 1 + H+ + sulfate | lysosome | 3.1.6.12 | ARSB | -
MAR07560 | chondroitin sulfate E (GalNAc4,6diS-GlcA), degradation product 1 + H2O -> chondroitin sulfate E (GalNAc4,6diS-GlcA), degradation product 2 + H+ + sulfate | lysosome | 3.1.6.4, 3.2.1.18, 3.2.1.23, 3.4.16.5 | CTSA and GALNS and GLB1 and NEU1 | -
MAR07561 | chondroitin sulfate E (GalNAc4,6diS-GlcA), degradation product 2 + H2O -> chondroitin sulfate E (GalNAc4,6diS-GlcA), degradation product 3 + N-acetylgalactosamine | lysosome | 3.2.1.52 | HEXB or HEXD or HEXA | -
MAR07562 | chondroitin sulfate E (GalNAc4,6diS-GlcA), degradation product 3 + H2O -> chondroitin sulfate E (GalNAc4,6diS-GlcA), degradation product 4 + glucuronate | lysosome | 3.2.1.31 | KL or GUSB | -
MAR07563 | chondroitin sulfate E (GalNAc4,6diS-GlcA), degradation product 4 + 3 H2O -> chondroitin sulfate E (GalNAc4,6diS-GlcA), degradation product 7 + 2 H+ + N-acetylgalactosamine + 2 sulfate | lysosome | 3.2.1.52 | HEXB or HEXD or HEXA | -
MAR07567 | chondroitin sulfate E (GalNAc4,6diS-GlcA), degradation product 7 + 5 H2O -> D-xylose + 2 galactose + glucuronate + 2 H+ + 2 sulfate | lysosome | - | - | -
MAR07564 | chondroitin sulfate E (GalNAc4,6diS-GlcA), degradation product 4 + H2O -> chondroitin sulfate E (GalNAc4,6diS-GlcA), degradation product 5 + H+ + sulfate | lysosome | 3.1.6.12 | ARSB | -
MAR07565 | chondroitin sulfate E (GalNAc4,6diS-GlcA), degradation product 5 + H2O -> chondroitin sulfate E (GalNAc4,6diS-GlcA), degradation product 6 + H+ + sulfate | lysosome | 3.4.16.5, 3.2.1.35, 3.1.6.4, 3.2.1.23 | CTSA or HYAL2 or HYAL4 or SPAM1 or HYAL1 or GALNS or GLB1 or HYAL3 | -
MAR07566 | chondroitin sulfate E (GalNAc4,6diS-GlcA), degradation product 6 + H2O -> chondroitin sulfate E (GalNAc4,6diS-GlcA), degradation product 7 + N-acetylgalactosamine | lysosome | 3.2.1.52 | HEXB or HEXD or HEXA | -
MAR07559 | chondroitin sulfate E (GalNAc4,6diS-GlcA), free chain + 3 H2O -> chondroitin sulfate E (GalNAc4,6diS-GlcA), degradation product 3 + 2 H+ + N-acetylgalactosamine + 2 sulfate | lysosome | 3.2.1.35, 3.2.1.52 | HEXB or HYAL2 or HYAL4 or SPAM1 or HYAL1 or HEXD or HYAL3 or HEXA | - Closed in the default model.